yeast_7_00_cobra_with_groups (cnapy-org/metabolic-pathway-maps): Transport (part 3 of 6)
Organism: Saccharomyces cerevisiae S288C
1067 reactions and 158 genes.
The model file names no subsystems; reactions are grouped by the subsystem or pathway that their identifiers have in BiGG, VMH, KEGG or MetaCyc, so a group may be only a fragment of its pathway.

reaction | equation | compartment | EC | gene rule | PMID
phosphatidyl-L-serine (1-16:1, 2-16:1) transport, ER membrane-cell envelope | phosphatidyl-L-serine (1-16:1, 2-16:1) [endoplasmic reticulum membrane] <-> phosphatidyl-L-serine (1-16:1, 2-16:1) [cell envelope] | several | - | - | -
phosphatidyl-L-serine (1-16:0, 2-18:1) transport, ER membrane-cell envelope | phosphatidyl-L-serine (1-16:0, 2-18:1) [endoplasmic reticulum membrane] <-> phosphatidyl-L-serine (1-16:0, 2-18:1) [cell envelope] | several | - | - | -
fatty acyl-CoA transport via ABC system (C16:1) | H2O [cytoplasm] + palmitoleoyl-CoA [cytoplasm] + ATP [cytoplasm] -> ADP [cytoplasm] + phosphate [cytoplasm] + palmitoleoyl-CoA [peroxisome] + H+ [cytoplasm] | several | - | PXA2 and PXA1 | -
phosphatidyl-L-serine (1-16:0, 2-16:1) transport, ER membrane-cell envelope | phosphatidyl-L-serine (1-16:0, 2-16:1) [endoplasmic reticulum membrane] <-> phosphatidyl-L-serine (1-16:0, 2-16:1) [cell envelope] | several | - | - | -
1-acylglycerophosphoethanolamine (18:0) transport, ER membrane-lipid particle | 1-acylglycerophosphoethanolamine (18:0) [endoplasmic reticulum membrane] <-> 1-acylglycerophosphoethanolamine (18:0) [lipid particle] | several | - | - | -
D-mannose transport | H+ [extracellular] + D-mannose [extracellular] -> H+ [cytoplasm] + D-mannose [cytoplasm] | several | - | HXT15 or HXT7 or HXT6 or HXT3 or HXT13 or HXT10 or HXT4 or HXT1 or HXT5 or HXT8 or HXT9 or HXT16 or HXT2 or HXT17 or HXT11 | -
D-fructose transport | H+ [extracellular] + D-fructose [extracellular] -> D-fructose [cytoplasm] + H+ [cytoplasm] | several | - | HXT15 or HXT7 or HXT6 or HXT3 or HXT13 or HXT10 or HXT4 or HXT1 or HXT5 or HXT8 or HXT9 or HXT16 or HXT2 or HXT17 or HXT11 | -
D-galactose transport | D-galactose [extracellular] + H+ [extracellular] -> D-galactose [cytoplasm] + H+ [cytoplasm] | several | - | HXT10 or HXT11 or STL1 or GAL2 or HXT14 or HXT9 | -
D-lactate transport | (R)-lactate [extracellular] + H+ [extracellular] <-> (R)-lactate [cytoplasm] + H+ [cytoplasm] | several | - | JEN1 | -
D-lactate transport | (R)-lactate [cytoplasm] + H+ [cytoplasm] -> (R)-lactate [mitochondrion] + H+ [mitochondrion] | several | - | - | -
(R)-lactate:ferricytochrome-c 2-oxidoreductase | (R)-lactate [cytoplasm] + 2 ferricytochrome c [mitochondrion] -> 2 ferrocytochrome c [mitochondrion] + pyruvate [cytoplasm] | several | - | (CYC7 and DLD3) or (CYC1 and DLD3) or (DLD1 and CYC7) or (DLD1 and CYC1) | -
ferrocytochrome-c:oxygen oxidoreductase | 4 ferrocytochrome c [mitochondrion] + 2 H+ [mitochondrion] + oxygen [mitochondrion] -> 4 ferricytochrome c [mitochondrion] + 2 H+ [cytoplasm] + 2 H2O [mitochondrion] | several | - | (COX12 and COX3 and COX6 and COX9 and COX1 and COX13 and COX2 and COX8 and COX7 and CYC1 and COX4 and COX5B) or (COX12 and COX3 and COX6 and COX9 and COX1 and COX13 and CYC7 and COX2 and COX8 and COX7 and COX4 and COX5B) or (COX12 and COX3 and COX5A and COX6 and COX9 and COX1 and COX13 and COX2 and COX8 and COX7 and CYC1 and COX4) or (COX12 and COX3 and COX5A and COX6 and COX9 and COX1 and COX13 and CYC7 and COX2 and COX8 and COX7 and COX4) | -
ferrocytochrome-c:oxygen oxidoreductase | 1.5 H+ [mitochondrion] + 2 ferricytochrome c [mitochondrion] + ubiquinol-6 [mitochondrion] -> 2 ferrocytochrome c [mitochondrion] + ubiquinone-6 [mitochondrion] + 1.5 H+ [cytoplasm] | several | - | - | -
(S)-lactate:ferricytochrome-c 2-oxidoreductase | (S)-lactate [cytoplasm] + 2 ferricytochrome c [mitochondrion] -> 2 ferrocytochrome c [mitochondrion] + pyruvate [cytoplasm] | several | - | (CYB2 and CYC7) or (CYB2 and CYC1) | -
CTP transport | CTP [cytoplasm] + H+ [cytoplasm] + CMP [mitochondrion] -> CTP [mitochondrion] + CMP [cytoplasm] + H+ [mitochondrion] | several | - | RIM2 | -
CTP transport, mitochondrion-mitochondrial membrane | CTP [mitochondrion] <-> CTP [mitochondrial membrane] | several | - | - | -
CTP/CMP antiport | CTP [cytoplasm] + 2 H+ [cytoplasm] + CMP [mitochondrion] -> CTP [mitochondrion] + CMP [cytoplasm] + 2 H+ [mitochondrion] | several | - | RIM2 | -
cytidine transport | cytidine [extracellular] + H+ [extracellular] -> cytidine [cytoplasm] + H+ [cytoplasm] | several | - | FUN26 | -
cytosine transport | H+ [extracellular] + cytosine [extracellular] -> cytosine [cytoplasm] + H+ [cytoplasm] | several | - | TPN1 | -
spermine transport | spermine [extracellular] + H+ [cytoplasm] <-> spermine [cytoplasm] + H+ [extracellular] | several | - | TPO3 or TPO2 or TPO4 or TPO1 | -
spermine transport | H+ [vacuole] + spermine [cytoplasm] <-> spermine [vacuole] + H+ [cytoplasm] | several | - | TPO3 or TPO2 or TPO4 or TPO1 | -
sulfate uniport | sulphate [extracellular] -> sulphate [cytoplasm] | several | - | SUL1 or SUL2 | -
sulfite transport | sulphite [cytoplasm] -> sulphite [extracellular] | several | - | SSU1 | -
taurine transport | taurine [cytoplasm] <-> taurine [extracellular] | several | - | - | -
thiamine diphosphate transport | TDP [cytoplasm] -> TDP [mitochondrion] | several | - | TPC1 | -
formate transport | formate [mitochondrion] -> formate [cytoplasm] | several | - | - | -
formate transport | formate [extracellular] <-> formate [cytoplasm] | several | - | - | -
1-phosphatidyl-1D-myo-inositol 3,5-bisphosphate (1-16:0, 2-16:1) transport, vacuolar membrane-cell envelope | 1-phosphatidyl-1D-myo-inositol 3,5-bisphosphate (1-16:0, 2-16:1) [vacuolar membrane] <-> 1-phosphatidyl-1D-myo-inositol 3,5-bisphosphate (1-16:0, 2-16:1) [cell envelope] | several | - | - | -
ADP transport | ADP [cytoplasm] <-> ADP [nucleus] | several | - | - | -
ADP transport | ADP [cytoplasm] <-> ADP [endoplasmic reticulum] | several | - | - | -
isobutyl alcohol transport | isobutanol [cytoplasm] <-> isobutanol [extracellular] | several | - | - | -
isobutyl alcohol transport | isobutanol [cytoplasm] <-> isobutanol [mitochondrion] | several | - | - | -
isoamyl alcohol transport | isoamylol [cytoplasm] <-> isoamylol [extracellular] | several | - | - | -
isoamyl alcohol transport | isoamylol [cytoplasm] <-> isoamylol [mitochondrion] | several | - | - | -
H2O transport, cytoplasm-vacuolar membrane | H2O [cytoplasm] <-> H2O [vacuolar membrane] | several | - | - | -
phosphate transport, cytoplasm-vacuolar membrane | phosphate [cytoplasm] <-> phosphate [vacuolar membrane] | several | - | - | -
diglyceride (1-18:0, 2-18:1) transport, nucleus-cytoplasm | diglyceride (1-18:0, 2-18:1) [nucleus] <-> diglyceride (1-18:0, 2-18:1) [cytoplasm] | several | - | - | -
diglyceride (1-18:0, 2-18:1) transport, cytoplasm-lipid particle | diglyceride (1-18:0, 2-18:1) [cytoplasm] <-> diglyceride (1-18:0, 2-18:1) [lipid particle] | several | - | - | -
diglyceride (1-18:0, 2-18:1) transport, cytoplasm-ER membrane | diglyceride (1-18:0, 2-18:1) [cytoplasm] <-> diglyceride (1-18:0, 2-18:1) [endoplasmic reticulum membrane] | several | - | - | -
diglyceride (1-18:0, 2-18:1) transport, ER membrane-Golgi membrane | diglyceride (1-18:0, 2-18:1) [endoplasmic reticulum membrane] <-> diglyceride (1-18:0, 2-18:1) [Golgi membrane] | several | - | - | -
diglyceride (1-18:1, 2-18:1) transport, nucleus-cytoplasm | diglyceride (1-18:1, 2-18:1) [nucleus] <-> diglyceride (1-18:1, 2-18:1) [cytoplasm] | several | - | - | -
diglyceride (1-18:1, 2-18:1) transport, cytoplasm-lipid particle | diglyceride (1-18:1, 2-18:1) [cytoplasm] <-> diglyceride (1-18:1, 2-18:1) [lipid particle] | several | - | - | -
diglyceride (1-18:1, 2-18:1) transport, cytoplasm-ER membrane | diglyceride (1-18:1, 2-18:1) [cytoplasm] <-> diglyceride (1-18:1, 2-18:1) [endoplasmic reticulum membrane] | several | - | - | -
diglyceride (1-18:1, 2-18:1) transport, ER membrane-Golgi membrane | diglyceride (1-18:1, 2-18:1) [endoplasmic reticulum membrane] <-> diglyceride (1-18:1, 2-18:1) [Golgi membrane] | several | - | - | -
NADP(+) transport, cytoplasm-lipid particle | NADP(+) [cytoplasm] <-> NADP(+) [lipid particle] | several | - | - | -
1-acylglycerophosphocholine (18:0) transport, ER membrane-lipid particle | 1-acylglycerophosphocholine (18:0) [endoplasmic reticulum membrane] <-> 1-acylglycerophosphocholine (18:0) [lipid particle] | several | - | - | -
1-acylglycerophosphocholine (16:0) transport, ER membrane-lipid particle | 1-acylglycerophosphocholine (16:0) [endoplasmic reticulum membrane] <-> 1-acylglycerophosphocholine (16:0) [lipid particle] | several | - | - | -
dihydrofolate transport | dihydrofolic acid [cytoplasm] <-> dihydrofolic acid [mitochondrion] | several | - | - | -
1-phosphatidyl-1D-myo-inositol (1-18:0, 2-16:1) transport, cytoplasm-ER membrane | 1-phosphatidyl-1D-myo-inositol (1-18:0, 2-16:1) [cytoplasm] <-> 1-phosphatidyl-1D-myo-inositol (1-18:0, 2-16:1) [endoplasmic reticulum membrane] | several | - | - | -
1-phosphatidyl-1D-myo-inositol (1-18:0, 2-16:1) transport, ER membrane-cell envelope | 1-phosphatidyl-1D-myo-inositol (1-18:0, 2-16:1) [endoplasmic reticulum membrane] <-> 1-phosphatidyl-1D-myo-inositol (1-18:0, 2-16:1) [cell envelope] | several | - | - | -
1-phosphatidyl-1D-myo-inositol (1-18:0, 2-16:1) transport, ER membrane-nucleus | 1-phosphatidyl-1D-myo-inositol (1-18:0, 2-16:1) [endoplasmic reticulum membrane] <-> 1-phosphatidyl-1D-myo-inositol (1-18:0, 2-16:1) [nucleus] | several | - | - | -
1-phosphatidyl-1D-myo-inositol (1-18:0, 2-16:1) transport, ER membrane-Golgi membrane | 1-phosphatidyl-1D-myo-inositol (1-18:0, 2-16:1) [endoplasmic reticulum membrane] <-> 1-phosphatidyl-1D-myo-inositol (1-18:0, 2-16:1) [Golgi membrane] | several | - | - | -
IPC synthase (PI (1-18:0, 2-16:1) ceramide-2' (C26)) | 1-phosphatidyl-1D-myo-inositol (1-18:0, 2-16:1) [Golgi membrane] + ceramide-2' (C26) [Golgi] -> diglyceride (1-18:0, 2-16:1) [Golgi membrane] + inositol-P-ceramide B' (C26) [Golgi] | several | - | KEI1 and AUR1 | -
IPC transport | inositol-P-ceramide B' (C26) [Golgi] <-> inositol-P-ceramide B' (C26) [endoplasmic reticulum] | several | - | - | -
inositolphosphotransferase (PI (1-18:0, 2-16:1) MIPC-B' (C26)) | 1-phosphatidyl-1D-myo-inositol (1-18:0, 2-16:1) [Golgi membrane] + mannosylinositol phosphorylceramide B' (C26) [Golgi] -> diglyceride (1-18:0, 2-16:1) [Golgi membrane] + inositol phosphomannosylinositol phosphoceramide B' (C26) [Golgi] | several | - | IPT1 | -
M(IP)2C transport | inositol phosphomannosylinositol phosphoceramide B' (C26) [Golgi] <-> inositol phosphomannosylinositol phosphoceramide B' (C26) [endoplasmic reticulum] | several | - | - | -
IPC synthase (PI (1-18:0, 2-16:1) ceramide-2 (C24)) | 1-phosphatidyl-1D-myo-inositol (1-18:0, 2-16:1) [Golgi membrane] + ceramide-2 (C24) [Golgi] -> inositol-P-ceramide B (C24) [Golgi] + diglyceride (1-18:0, 2-16:1) [Golgi membrane] | several | - | KEI1 and AUR1 | -
IPC transport | inositol-P-ceramide B (C24) [Golgi] <-> inositol-P-ceramide B (C24) [endoplasmic reticulum] | several | - | - | -
IPC synthase (PI (1-18:0, 2-16:1) ceramide-3 (C24)) | 1-phosphatidyl-1D-myo-inositol (1-18:0, 2-16:1) [Golgi membrane] + ceramide-3 (C24) [Golgi] -> inositol-P-ceramide C (C24) [Golgi] + diglyceride (1-18:0, 2-16:1) [Golgi membrane] | several | - | KEI1 and AUR1 | -
IPC transport | inositol-P-ceramide C (C24) [Golgi] <-> inositol-P-ceramide C (C24) [endoplasmic reticulum] | several | - | - | -
IPC synthase (PI (1-18:0, 2-16:1) ceramide-2 (C26)) | 1-phosphatidyl-1D-myo-inositol (1-18:0, 2-16:1) [Golgi membrane] + ceramide-2 (C26) [Golgi] -> inositol-P-ceramide B (C26) [Golgi] + diglyceride (1-18:0, 2-16:1) [Golgi membrane] | several | - | KEI1 and AUR1 | -
IPC transport | inositol-P-ceramide B (C26) [Golgi] <-> inositol-P-ceramide B (C26) [endoplasmic reticulum] | several | - | - | -
IPC synthase (PI (1-18:0, 2-16:1) ceramide-4 (C26)) | 1-phosphatidyl-1D-myo-inositol (1-18:0, 2-16:1) [Golgi membrane] + ceramide-4 (C26) [Golgi] -> inositol-P-ceramide D (C26) [Golgi] + diglyceride (1-18:0, 2-16:1) [Golgi membrane] | several | - | KEI1 and AUR1 | -
IPC transport | inositol-P-ceramide D (C26) [Golgi] <-> inositol-P-ceramide D (C26) [endoplasmic reticulum] | several | - | - | -
inositolphosphotransferase (PI (1-18:0, 2-16:1) MIPC-C (C26)) | 1-phosphatidyl-1D-myo-inositol (1-18:0, 2-16:1) [Golgi membrane] + mannosylinositol phosphorylceramide C (C26) [Golgi] -> diglyceride (1-18:0, 2-16:1) [Golgi membrane] + inositol phosphomannosylinositol phosphoceramide C (C26) [Golgi] | several | - | IPT1 | -
M(IP)2C transport | inositol phosphomannosylinositol phosphoceramide C (C26) [Golgi] <-> inositol phosphomannosylinositol phosphoceramide C (C26) [endoplasmic reticulum] | several | - | - | -
inositolphosphotransferase (PI (1-18:0, 2-16:1) MIPC-D (C24)) | 1-phosphatidyl-1D-myo-inositol (1-18:0, 2-16:1) [Golgi membrane] + mannosylinositol phosphorylceramide D (C24) [Golgi] -> diglyceride (1-18:0, 2-16:1) [Golgi membrane] + inositol phosphomannosylinositol phosphoceramide D (C24) [Golgi] | several | - | IPT1 | -
M(IP)2C transport | inositol phosphomannosylinositol phosphoceramide D (C24) [Golgi] <-> inositol phosphomannosylinositol phosphoceramide D (C24) [endoplasmic reticulum] | several | - | - | -
IPC synthase (PI (1-18:0, 2-16:1) ceramide-2' (C24)) | 1-phosphatidyl-1D-myo-inositol (1-18:0, 2-16:1) [Golgi membrane] + ceramide-2' (C24) [Golgi] -> diglyceride (1-18:0, 2-16:1) [Golgi membrane] + inositol-P-ceramide B' (C24) [Golgi] | several | - | KEI1 and AUR1 | -
IPC transport | inositol-P-ceramide B' (C24) [Golgi] <-> inositol-P-ceramide B' (C24) [endoplasmic reticulum] | several | - | - | -
inositolphosphotransferase (PI (1-18:0, 2-16:1) MIPC-D (C26)) | 1-phosphatidyl-1D-myo-inositol (1-18:0, 2-16:1) [Golgi membrane] + mannosylinositol phosphorylceramide D (C26) [Golgi] -> inositol phosphomannosylinositol phosphoceramide D (C26) [Golgi] + diglyceride (1-18:0, 2-16:1) [Golgi membrane] | several | - | IPT1 | -
M(IP)2C transport | inositol phosphomannosylinositol phosphoceramide D (C26) [Golgi] <-> inositol phosphomannosylinositol phosphoceramide D (C26) [endoplasmic reticulum] | several | - | - | -
IPC synthase (PI (1-18:0, 2-16:1) ceramide-1 (C24)) | 1-phosphatidyl-1D-myo-inositol (1-18:0, 2-16:1) [Golgi membrane] + ceramide-1 (C24) [Golgi] -> diglyceride (1-18:0, 2-16:1) [Golgi membrane] + inositol-P-ceramide A (C24) [Golgi] | several | - | KEI1 and AUR1 | -
IPC transport | inositol-P-ceramide A (C24) [Golgi] <-> inositol-P-ceramide A (C24) [endoplasmic reticulum] | several | - | - | -
IPC synthase (PI (1-18:0, 2-16:1) ceramide-1 (C26)) | 1-phosphatidyl-1D-myo-inositol (1-18:0, 2-16:1) [Golgi membrane] + ceramide-1 (C26) [Golgi] -> diglyceride (1-18:0, 2-16:1) [Golgi membrane] + inositol-P-ceramide A (C26) [Golgi] | several | - | KEI1 and AUR1 | -
IPC transport | inositol-P-ceramide A (C26) [Golgi] <-> inositol-P-ceramide A (C26) [endoplasmic reticulum] | several | - | - | -
inositolphosphotransferase (PI (1-18:0, 2-16:1) MIPC-A (C26)) | mannosylinositol phosphorylceramide A (C26) [Golgi] + 1-phosphatidyl-1D-myo-inositol (1-18:0, 2-16:1) [Golgi membrane] -> inositol phosphomannosylinositol phosphoceramide A (C26) [Golgi] + diglyceride (1-18:0, 2-16:1) [Golgi membrane] | several | - | IPT1 | -
M(IP)2C transport | inositol phosphomannosylinositol phosphoceramide A (C26) [Golgi] <-> inositol phosphomannosylinositol phosphoceramide A (C26) [endoplasmic reticulum] | several | - | - | -
inositolphosphotransferase (PI (1-18:0, 2-16:1) MIPC-A (C24)) | 1-phosphatidyl-1D-myo-inositol (1-18:0, 2-16:1) [Golgi membrane] + mannosylinositol phosphorylceramide A (C24) [Golgi] -> inositol phosphomannosylinositol phosphoceramide A (C24) [Golgi] + diglyceride (1-18:0, 2-16:1) [Golgi membrane] | several | - | IPT1 | -
M(IP)2C transport | inositol phosphomannosylinositol phosphoceramide A (C24) [Golgi] <-> inositol phosphomannosylinositol phosphoceramide A (C24) [endoplasmic reticulum] | several | - | - | -
inositolphosphotransferase (PI (1-18:0, 2-16:1) MIPC-B' (C24)) | 1-phosphatidyl-1D-myo-inositol (1-18:0, 2-16:1) [Golgi membrane] + mannosylinositol phosphorylceramide B' (C24) [Golgi] -> inositol phosphomannosylinositol phosphoceramide B' (C24) [Golgi] + diglyceride (1-18:0, 2-16:1) [Golgi membrane] | several | - | IPT1 | -
M(IP)2C transport | inositol phosphomannosylinositol phosphoceramide B' (C24) [Golgi] <-> inositol phosphomannosylinositol phosphoceramide B' (C24) [endoplasmic reticulum] | several | - | - | -
IPC synthase (PI (1-18:0, 2-16:1) ceramide-3 (C26)) | 1-phosphatidyl-1D-myo-inositol (1-18:0, 2-16:1) [Golgi membrane] + ceramide-3 (C26) [Golgi] -> diglyceride (1-18:0, 2-16:1) [Golgi membrane] + inositol-P-ceramide C (C26) [Golgi] | several | - | KEI1 and AUR1 | -
IPC transport | inositol-P-ceramide C (C26) [Golgi] <-> inositol-P-ceramide C (C26) [endoplasmic reticulum] | several | - | - | -
inositolphosphotransferase (PI (1-18:0, 2-16:1) MIPC-C (C24)) | 1-phosphatidyl-1D-myo-inositol (1-18:0, 2-16:1) [Golgi membrane] + mannosylinositol phosphorylceramide C (C24) [Golgi] -> inositol phosphomannosylinositol phosphoceramide C (C24) [Golgi] + diglyceride (1-18:0, 2-16:1) [Golgi membrane] | several | - | IPT1 | -
M(IP)2C transport | inositol phosphomannosylinositol phosphoceramide C (C24) [Golgi] <-> inositol phosphomannosylinositol phosphoceramide C (C24) [endoplasmic reticulum] | several | - | - | -
inositolphosphotransferase (PI (1-18:0, 2-16:1) MIPC-B (C26)) | 1-phosphatidyl-1D-myo-inositol (1-18:0, 2-16:1) [Golgi membrane] + mannosylinositol phosphorylceramide B (C26) [Golgi] -> inositol phosphomannosylinositol phosphoceramide B (C26) [Golgi] + diglyceride (1-18:0, 2-16:1) [Golgi membrane] | several | - | IPT1 | -
M(IP)2C transport | inositol phosphomannosylinositol phosphoceramide B (C26) [Golgi] <-> inositol phosphomannosylinositol phosphoceramide B (C26) [endoplasmic reticulum] | several | - | - | -
IPC synthase (PI (1-18:0, 2-16:1) ceramide-4 (C24)) | 1-phosphatidyl-1D-myo-inositol (1-18:0, 2-16:1) [Golgi membrane] + ceramide-4 (C24) [Golgi] -> diglyceride (1-18:0, 2-16:1) [Golgi membrane] + inositol-P-ceramide D (C24) [Golgi] | several | - | KEI1 and AUR1 | -
IPC transport | inositol-P-ceramide D (C24) [Golgi] <-> inositol-P-ceramide D (C24) [endoplasmic reticulum] | several | - | - | -
inositolphosphotransferase (PI (1-18:0, 2-16:1) MIPC-B (C24)) | 1-phosphatidyl-1D-myo-inositol (1-18:0, 2-16:1) [Golgi membrane] + mannosylinositol phosphorylceramide B (C24) [Golgi] -> diglyceride (1-18:0, 2-16:1) [Golgi membrane] + inositol phosphomannosylinositol phosphoceramide B (C24) [Golgi] | several | - | IPT1 | -
M(IP)2C transport | inositol phosphomannosylinositol phosphoceramide B (C24) [Golgi] <-> inositol phosphomannosylinositol phosphoceramide B (C24) [endoplasmic reticulum] | several | - | - | -
1-phosphatidyl-1D-myo-inositol (1-18:0, 2-16:1) transport, ER membrane-vacuolar membrane | 1-phosphatidyl-1D-myo-inositol (1-18:0, 2-16:1) [endoplasmic reticulum membrane] <-> 1-phosphatidyl-1D-myo-inositol (1-18:0, 2-16:1) [vacuolar membrane] | several | - | - | -
2-methylbutanal transport | 2-methylbutanal [cytoplasm] <-> 2-methylbutanal [extracellular] | several | - | - | -
coenzyme A transport | coenzyme A [cytoplasm] -> coenzyme A [mitochondrion] | several | - | LEU5 | -
ceramide-3 (Phytosphingosine:n-C24:0OH) transport | ceramide-3 (C24) [endoplasmic reticulum] <-> ceramide-3 (C24) [Golgi] | several | - | - | -
IPC synthase (PI (1-18:1, 2-16:1) ceramide-3 (C24)) | 1-phosphatidyl-1D-myo-inositol (1-18:1, 2-16:1) [Golgi membrane] + ceramide-3 (C24) [Golgi] -> inositol-P-ceramide C (C24) [Golgi] + diglyceride (1-18:1, 2-16:1) [Golgi membrane] | several | - | KEI1 and AUR1 | -
IPC synthase (PI (1-16:1, 2-16:1) ceramide-3 (C24)) | 1-phosphatidyl-1D-myo-inositol (1-16:1, 2-16:1) [Golgi membrane] + ceramide-3 (C24) [Golgi] -> inositol-P-ceramide C (C24) [Golgi] + diglyceride (1-16:1, 2-16:1) [Golgi membrane] | several | - | KEI1 and AUR1 | -
IPC synthase (PI (1-16:0, 2-16:1) ceramide-3 (C24)) | 1-phosphatidyl-1D-myo-inositol (1-16:0, 2-16:1) [Golgi membrane] + ceramide-3 (C24) [Golgi] -> inositol-P-ceramide C (C24) [Golgi] + diglyceride (1-16:0, 2-16:1) [Golgi membrane] | several | - | KEI1 and AUR1 | -
IPC synthase (PI (1-18:0, 2-18:1) ceramide-3 (C24)) | 1-phosphatidyl-1D-myo-inositol (1-18:0, 2-18:1) [Golgi membrane] + ceramide-3 (C24) [Golgi] -> inositol-P-ceramide C (C24) [Golgi] + diglyceride (1-18:0, 2-18:1) [Golgi membrane] | several | - | KEI1 and AUR1 | -
IPC synthase (PI (1-18:1, 2-18:1) ceramide-3 (C24)) | 1-phosphatidyl-1D-myo-inositol (1-18:1, 2-18:1) [Golgi membrane] + ceramide-3 (C24) [Golgi] -> inositol-P-ceramide C (C24) [Golgi] + diglyceride (1-18:1, 2-18:1) [Golgi membrane] | several | - | KEI1 and AUR1 | -
IPC synthase (PI (1-16:0, 2-18:1) ceramide-3 (C24)) | 1-phosphatidyl-1D-myo-inositol (1-16:0, 2-18:1) [Golgi membrane] + ceramide-3 (C24) [Golgi] -> diglyceride (1-16:0, 2-18:1) [Golgi membrane] + inositol-P-ceramide C (C24) [Golgi] | several | - | KEI1 and AUR1 | -
IPC synthase (PI (1-16:1, 2-18:1) ceramide-3 (C24)) | 1-phosphatidyl-1D-myo-inositol (1-16:1, 2-18:1) [Golgi membrane] + ceramide-3 (C24) [Golgi] -> inositol-P-ceramide C (C24) [Golgi] + diglyceride (1-16:1, 2-18:1) [Golgi membrane] | several | - | KEI1 and AUR1 | -
ceramide-2' (sphinganine:n-C26:0OH) transport | ceramide-2' (C26) [endoplasmic reticulum] <-> ceramide-2' (C26) [Golgi] | several | - | - | -
IPC synthase (PI (1-18:1, 2-16:1) ceramide-2' (C26)) | ceramide-2' (C26) [Golgi] + 1-phosphatidyl-1D-myo-inositol (1-18:1, 2-16:1) [Golgi membrane] -> diglyceride (1-18:1, 2-16:1) [Golgi membrane] + inositol-P-ceramide B' (C26) [Golgi] | several | - | KEI1 and AUR1 | -
IPC synthase (PI (1-16:1, 2-18:1) ceramide-2' (C26)) | ceramide-2' (C26) [Golgi] + 1-phosphatidyl-1D-myo-inositol (1-16:1, 2-18:1) [Golgi membrane] -> inositol-P-ceramide B' (C26) [Golgi] + diglyceride (1-16:1, 2-18:1) [Golgi membrane] | several | - | KEI1 and AUR1 | -
IPC synthase (PI (1-16:0, 2-18:1) ceramide-2' (C26)) | ceramide-2' (C26) [Golgi] + 1-phosphatidyl-1D-myo-inositol (1-16:0, 2-18:1) [Golgi membrane] -> diglyceride (1-16:0, 2-18:1) [Golgi membrane] + inositol-P-ceramide B' (C26) [Golgi] | several | - | KEI1 and AUR1 | -
IPC synthase (PI (1-16:1, 2-16:1) ceramide-2' (C26)) | ceramide-2' (C26) [Golgi] + 1-phosphatidyl-1D-myo-inositol (1-16:1, 2-16:1) [Golgi membrane] -> inositol-P-ceramide B' (C26) [Golgi] + diglyceride (1-16:1, 2-16:1) [Golgi membrane] | several | - | KEI1 and AUR1 | -
IPC synthase (PI (1-16:0, 2-16:1) ceramide-2' (C26)) | 1-phosphatidyl-1D-myo-inositol (1-16:0, 2-16:1) [Golgi membrane] + ceramide-2' (C26) [Golgi] -> inositol-P-ceramide B' (C26) [Golgi] + diglyceride (1-16:0, 2-16:1) [Golgi membrane] | several | - | KEI1 and AUR1 | -
IPC synthase (PI (1-18:1, 2-18:1) ceramide-2' (C26)) | ceramide-2' (C26) [Golgi] + 1-phosphatidyl-1D-myo-inositol (1-18:1, 2-18:1) [Golgi membrane] -> inositol-P-ceramide B' (C26) [Golgi] + diglyceride (1-18:1, 2-18:1) [Golgi membrane] | several | - | KEI1 and AUR1 | -
IPC synthase (PI (1-18:0, 2-18:1) ceramide-2' (C26)) | 1-phosphatidyl-1D-myo-inositol (1-18:0, 2-18:1) [Golgi membrane] + ceramide-2' (C26) [Golgi] -> diglyceride (1-18:0, 2-18:1) [Golgi membrane] + inositol-P-ceramide B' (C26) [Golgi] | several | - | KEI1 and AUR1 | -
ceramide-2' (sphinganine:n-C24:0OH) transport | ceramide-2' (C24) [endoplasmic reticulum] <-> ceramide-2' (C24) [Golgi] | several | - | - | -
IPC synthase (PI (1-18:1, 2-18:1) ceramide-2' (C24)) | ceramide-2' (C24) [Golgi] + 1-phosphatidyl-1D-myo-inositol (1-18:1, 2-18:1) [Golgi membrane] -> inositol-P-ceramide B' (C24) [Golgi] + diglyceride (1-18:1, 2-18:1) [Golgi membrane] | several | - | KEI1 and AUR1 | -
IPC synthase (PI (1-18:0, 2-18:1) ceramide-2' (C24)) | 1-phosphatidyl-1D-myo-inositol (1-18:0, 2-18:1) [Golgi membrane] + ceramide-2' (C24) [Golgi] -> diglyceride (1-18:0, 2-18:1) [Golgi membrane] + inositol-P-ceramide B' (C24) [Golgi] | several | - | KEI1 and AUR1 | -
IPC synthase (PI (1-18:1, 2-16:1) ceramide-2' (C24)) | 1-phosphatidyl-1D-myo-inositol (1-18:1, 2-16:1) [Golgi membrane] + ceramide-2' (C24) [Golgi] -> diglyceride (1-18:1, 2-16:1) [Golgi membrane] + inositol-P-ceramide B' (C24) [Golgi] | several | - | KEI1 and AUR1 | -
IPC synthase (PI (1-16:1, 2-18:1) ceramide-2' (C24)) | 1-phosphatidyl-1D-myo-inositol (1-16:1, 2-18:1) [Golgi membrane] + ceramide-2' (C24) [Golgi] -> inositol-P-ceramide B' (C24) [Golgi] + diglyceride (1-16:1, 2-18:1) [Golgi membrane] | several | - | KEI1 and AUR1 | -
IPC synthase (PI (1-16:0, 2-16:1) ceramide-2' (C24)) | 1-phosphatidyl-1D-myo-inositol (1-16:0, 2-16:1) [Golgi membrane] + ceramide-2' (C24) [Golgi] -> inositol-P-ceramide B' (C24) [Golgi] + diglyceride (1-16:0, 2-16:1) [Golgi membrane] | several | - | KEI1 and AUR1 | -
IPC synthase (PI (1-16:1, 2-16:1) ceramide-2' (C24)) | ceramide-2' (C24) [Golgi] + 1-phosphatidyl-1D-myo-inositol (1-16:1, 2-16:1) [Golgi membrane] -> inositol-P-ceramide B' (C24) [Golgi] + diglyceride (1-16:1, 2-16:1) [Golgi membrane] | several | - | KEI1 and AUR1 | -
IPC synthase (PI (1-16:0, 2-18:1) ceramide-2' (C24)) | 1-phosphatidyl-1D-myo-inositol (1-16:0, 2-18:1) [Golgi membrane] + ceramide-2' (C24) [Golgi] -> diglyceride (1-16:0, 2-18:1) [Golgi membrane] + inositol-P-ceramide B' (C24) [Golgi] | several | - | KEI1 and AUR1 | -
choline transport | choline [extracellular] + H+ [extracellular] -> choline [cytoplasm] + H+ [cytoplasm] | several | - | HNM1 | -
choline transport | choline [cell envelope] <-> choline [cytoplasm] | several | - | - | -
ceramide-3 (Phytosphingosine:n-C26:0OH) transport | ceramide-3 (C26) [endoplasmic reticulum] <-> ceramide-3 (C26) [Golgi] | several | - | - | -
IPC synthase (PI (1-18:1, 2-16:1) ceramide-3 (C26)) | 1-phosphatidyl-1D-myo-inositol (1-18:1, 2-16:1) [Golgi membrane] + ceramide-3 (C26) [Golgi] -> inositol-P-ceramide C (C26) [Golgi] + diglyceride (1-18:1, 2-16:1) [Golgi membrane] | several | - | KEI1 and AUR1 | -
IPC synthase (PI (1-16:0, 2-16:1) ceramide-3 (C26)) | 1-phosphatidyl-1D-myo-inositol (1-16:0, 2-16:1) [Golgi membrane] + ceramide-3 (C26) [Golgi] -> inositol-P-ceramide C (C26) [Golgi] + diglyceride (1-16:0, 2-16:1) [Golgi membrane] | several | - | KEI1 and AUR1 | -
IPC synthase (PI (1-16:1, 2-16:1) ceramide-3 (C26)) | ceramide-3 (C26) [Golgi] + 1-phosphatidyl-1D-myo-inositol (1-16:1, 2-16:1) [Golgi membrane] -> inositol-P-ceramide C (C26) [Golgi] + diglyceride (1-16:1, 2-16:1) [Golgi membrane] | several | - | KEI1 and AUR1 | -
IPC synthase (PI (1-16:0, 2-18:1) ceramide-3 (C26)) | 1-phosphatidyl-1D-myo-inositol (1-16:0, 2-18:1) [Golgi membrane] + ceramide-3 (C26) [Golgi] -> diglyceride (1-16:0, 2-18:1) [Golgi membrane] + inositol-P-ceramide C (C26) [Golgi] | several | - | KEI1 and AUR1 | -
IPC synthase (PI (1-16:1, 2-18:1) ceramide-3 (C26)) | 1-phosphatidyl-1D-myo-inositol (1-16:1, 2-18:1) [Golgi membrane] + ceramide-3 (C26) [Golgi] -> inositol-P-ceramide C (C26) [Golgi] + diglyceride (1-16:1, 2-18:1) [Golgi membrane] | several | - | KEI1 and AUR1 | -
IPC synthase (PI (1-18:1, 2-18:1) ceramide-3 (C26)) | ceramide-3 (C26) [Golgi] + 1-phosphatidyl-1D-myo-inositol (1-18:1, 2-18:1) [Golgi membrane] -> inositol-P-ceramide C (C26) [Golgi] + diglyceride (1-18:1, 2-18:1) [Golgi membrane] | several | - | KEI1 and AUR1 | -
IPC synthase (PI (1-18:0, 2-18:1) ceramide-3 (C26)) | 1-phosphatidyl-1D-myo-inositol (1-18:0, 2-18:1) [Golgi membrane] + ceramide-3 (C26) [Golgi] -> inositol-P-ceramide C (C26) [Golgi] + diglyceride (1-18:0, 2-18:1) [Golgi membrane] | several | - | KEI1 and AUR1 | -
potassium transport | potassium [extracellular] + H+ [extracellular] <-> H+ [cytoplasm] + potassium [cytoplasm] | several | - | TRK1 | -
4-aminobenzoate transport | 4-aminobenzoate [cytoplasm] <-> 4-aminobenzoate [extracellular] | several | - | - | -
zymosterol transport | zymosterol [extracellular] <-> zymosterol [cell envelope] | several | - | AUS1 or PDR11 | -
zymosterol transport | zymosterol [cell envelope] <-> zymosterol [cytoplasm] | several | - | - | -
zymosterol transport, cytoplasm-ER membrane | zymosterol [cytoplasm] <-> zymosterol [endoplasmic reticulum membrane] | several | - | - | -
zymosterol transport, ER membrane-lipid particle | zymosterol [endoplasmic reticulum membrane] <-> zymosterol [lipid particle] | several | - | - | -
water diffusion | H2O [extracellular] <-> H2O [cytoplasm] | several | - | AQY2 or AQY1 | -
UTP/UMP antiport | UMP [mitochondrion] + 2 H+ [cytoplasm] + UTP [cytoplasm] -> UTP [mitochondrion] + UMP [cytoplasm] + 2 H+ [mitochondrion] | several | - | RIM2 | -
UMP transport | UMP [cytoplasm] <-> UMP [nucleus] | several | - | - | -
UTP transport | H+ [cytoplasm] + UMP [mitochondrion] + FMN [mitochondrion] + UTP [cytoplasm] -> H+ [mitochondrion] + UTP [mitochondrion] + UMP [cytoplasm] + FMN [cytoplasm] | several | - | RIM2 | -
uridine transport | uridine [extracellular] + H+ [extracellular] -> uridine [cytoplasm] + H+ [cytoplasm] | several | - | FUI1 | -
urea transport | urea [extracellular] + 2 H+ [extracellular] <-> 2 H+ [cytoplasm] + urea [cytoplasm] | several | - | DUR3 | -
uracil transport | uracil [extracellular] + H+ [extracellular] -> H+ [cytoplasm] + uracil [cytoplasm] | several | - | FUR4 | -
UDPgalactose transport | UDP-D-galactose [cytoplasm] -> UDP-D-galactose [Golgi] | several | - | HUT1 | -
thiamine transport | thiamine [extracellular] + H+ [extracellular] -> H+ [cytoplasm] + thiamine [cytoplasm] | several | - | THI7 or THI72 or NRT1 | -
fatty acyl-CoA transport via ABC system (C12:0) | lauroyl-CoA [cytoplasm] + H2O [cytoplasm] + ATP [cytoplasm] -> ADP [cytoplasm] + lauroyl-CoA [peroxisome] + H+ [cytoplasm] + phosphate [cytoplasm] | several | - | PXA2 and PXA1 | -
AMP transport | AMP [nucleus] <-> AMP [cytoplasm] | several | - | - | -
phosphatidylcholine (1-16:1, 2-16:1) transport, ER membrane-mitochondrial membrane | phosphatidylcholine (1-16:1, 2-16:1) [endoplasmic reticulum membrane] <-> phosphatidylcholine (1-16:1, 2-16:1) [mitochondrial membrane] | several | - | - | -
L-alanine transport | L-alanine [mitochondrion] -> L-alanine [cytoplasm] | several | - | - | -
L-alanine transport | L-alanine [extracellular] + H+ [extracellular] <-> L-alanine [cytoplasm] + H+ [cytoplasm] | several | - | GAP1 or PUT4 or BAP2 or TAT2 or DIP5 or BAP3 or AGP1 | -
L-arabinoase transport | L-arabinose [extracellular] <-> L-arabinose [cytoplasm] | several | - | - | -
L-arabinitol transport | L-arabinitol [extracellular] <-> L-arabinitol [cytoplasm] | several | - | - | -
1-phosphatidyl-1D-myo-inositol 3,5-bisphosphate (1-16:1, 2-18:1) transport, vacuolar membrane-cytoplasm | 1-phosphatidyl-1D-myo-inositol 3,5-bisphosphate (1-16:1, 2-18:1) [vacuolar membrane] <-> 1-phosphatidyl-1D-myo-inositol 3,5-bisphosphate (1-16:1, 2-18:1) [cytoplasm] | several | - | - | -
1-phosphatidyl-1D-myo-inositol 3,5-bisphosphate (1-16:0, 2-18:1) transport, vacuolar membrane-cytoplasm | 1-phosphatidyl-1D-myo-inositol 3,5-bisphosphate (1-16:0, 2-18:1) [vacuolar membrane] <-> 1-phosphatidyl-1D-myo-inositol 3,5-bisphosphate (1-16:0, 2-18:1) [cytoplasm] | several | - | - | -
carbon dioxide transport, cytoplasm-vacuolar membrane | carbon dioxide [cytoplasm] <-> carbon dioxide [vacuolar membrane] | several | - | - | -
ADP transport, cytoplasm-vacuolar membrane | ADP [cytoplasm] <-> ADP [vacuolar membrane] | several | - | - | -
ATP transport, cytoplasm-vacuolar membrane | ATP [cytoplasm] <-> ATP [vacuolar membrane] | several | - | - | -
H+ transport, cytoplasm-vacuolar membrane | H+ [cytoplasm] <-> H+ [vacuolar membrane] | several | - | - | -
1-phosphatidyl-1D-myo-inositol 3,5-bisphosphate (1-18:1, 2-16:1) transport, vacuolar membrane-cytoplasm | 1-phosphatidyl-1D-myo-inositol 3,5-bisphosphate (1-18:1, 2-16:1) [vacuolar membrane] <-> 1-phosphatidyl-1D-myo-inositol 3,5-bisphosphate (1-18:1, 2-16:1) [cytoplasm] | several | - | - | -
1-phosphatidyl-1D-myo-inositol 3,5-bisphosphate (1-18:0, 2-16:1) transport, vacuolar membrane-cytoplasm | 1-phosphatidyl-1D-myo-inositol 3,5-bisphosphate (1-18:0, 2-16:1) [vacuolar membrane] <-> 1-phosphatidyl-1D-myo-inositol 3,5-bisphosphate (1-18:0, 2-16:1) [cytoplasm] | several | - | - | -
1-phosphatidyl-1D-myo-inositol 3,5-bisphosphate (1-16:1, 2-16:1) transport, vacuolar membrane-cytoplasm | 1-phosphatidyl-1D-myo-inositol 3,5-bisphosphate (1-16:1, 2-16:1) [vacuolar membrane] <-> 1-phosphatidyl-1D-myo-inositol 3,5-bisphosphate (1-16:1, 2-16:1) [cytoplasm] | several | - | - | -
1-phosphatidyl-1D-myo-inositol 3,5-bisphosphate (1-16:0, 2-16:1) transport, vacuolar membrane-cytoplasm | 1-phosphatidyl-1D-myo-inositol 3,5-bisphosphate (1-16:0, 2-16:1) [vacuolar membrane] <-> 1-phosphatidyl-1D-myo-inositol 3,5-bisphosphate (1-16:0, 2-16:1) [cytoplasm] | several | - | - | -
water diffusion | H2O [cytoplasm] <-> H2O [peroxisome] | several | - | - | -
water diffusion | H2O [cytoplasm] <-> H2O [vacuole] | several | - | - | -
water diffusion | H2O [cytoplasm] <-> H2O [mitochondrion] | several | - | - | -
water diffusion | H2O [cytoplasm] <-> H2O [Golgi] | several | - | - | -
O2 transport | oxygen [cytoplasm] <-> oxygen [peroxisome] | several | - | - | -
deamino-NAD+ diffusion | deamido-NAD(+) [cytoplasm] <-> deamido-NAD(+) [nucleus] | several | - | - | -
ATP transport | ATP [cytoplasm] <-> ATP [endoplasmic reticulum] | several | - | - | -
dihydoorotic acid (ubiquinone-6) | (S)-dihydroorotate [cytoplasm] + ubiquinone-6 [mitochondrion] -> orotate [cytoplasm] + ubiquinol-6 [mitochondrion] | several | - | URA1 | -
1-phosphatidyl-1D-myo-inositol 4,5-bisphosphate (1-18:0, 2-18:1) transport, cell envelope-ER membrane | 1-phosphatidyl-1D-myo-inositol 4,5-bisphosphate (1-18:0, 2-18:1) [cell envelope] <-> 1-phosphatidyl-1D-myo-inositol 4,5-bisphosphate (1-18:0, 2-18:1) [endoplasmic reticulum membrane] | several | - | - | -
1-phosphatidyl-1D-myo-inositol 4,5-bisphosphate (1-16:1, 2-18:1) transport, cell envelope-ER membrane | 1-phosphatidyl-1D-myo-inositol 4,5-bisphosphate (1-16:1, 2-18:1) [cell envelope] <-> 1-phosphatidyl-1D-myo-inositol 4,5-bisphosphate (1-16:1, 2-18:1) [endoplasmic reticulum membrane] | several | - | - | -